cutin biosynthesis in an organism or community that the file does not name
Subsystem of L_lactis_3A (DriesClose/Validation-PaRMMoSaHN), a genome-scale metabolic model of an organism or community that the file does not name. It holds 47 reactions and 1 gene.

1. Butanoate:CoA ligase (AMP-forming) (rxn00873_c0), EC 6.2.1.2, 6.2.1.3
   ATP + CoA + Butyrate → PPi + H+ + AMP + Butyryl-CoA  (cytosol)
   Genes: EABAIN_03965
   KEGG R01176; MetaNetX MNXR106852

2. FACOAL140(ISO) (rxn05247_c0), EC 6.2.1.2, 6.2.1.3
   ATP + CoA + fa1 → PPi + AMP + fa1coa  (cytosol)
   Genes: EABAIN_03965

3. FACOAL150(anteiso) (rxn05248_c0), EC 6.2.1.2, 6.2.1.3
   ATP + CoA + fa4 → PPi + AMP + fa4coa  (cytosol)
   Genes: EABAIN_03965

4. FACOAL150(ISO) (rxn05249_c0), EC 6.2.1.2, 6.2.1.3
   ATP + CoA + fa3 → PPi + AMP + fa3coa  (cytosol)
   Genes: EABAIN_03965

5. FACOAL160(ISO) (rxn05250_c0), EC 6.2.1.2, 6.2.1.3
   ATP + CoA + fa6 → PPi + AMP + fa6coa  (cytosol)
   Genes: EABAIN_03965

6. FACOAL170(anteiso) (rxn05251_c0), EC 6.2.1.2, 6.2.1.3
   ATP + CoA + fa12 → PPi + AMP + fa12coa  (cytosol)
   Genes: EABAIN_03965

7. FACOAL170(ISO) (rxn05252_c0), EC 6.2.1.2, 6.2.1.3
   ATP + CoA + fa11 → PPi + AMP + fa11coa  (cytosol)
   Genes: EABAIN_03965

8. fatty-acid-CoA ligase (decanoate transport via vectoral Co-A coupling) (rxn08448_c0), EC 6.2.1.2, 6.2.1.3
   ATP [cytosol] + CoA [cytosol] + H+ [extracellular space] + Decanoate [extracellular space] → PPi [cytosol] + 2 H+ [cytosol] + AMP [cytosol] + Decanoyl-CoA [cytosol]
   Genes: EABAIN_03965

9. decanoyl-CoA hydrolase (rxn08439_c0), EC 3.1.2.2
   H2O + Decanoyl-CoA → H+ + CoA + Decanoate  (cytosol)
   MetaNetX MNXR122908

10. fatty-acid--CoA ligase (decanoate), peroxisomal (rxn09453_c0), EC 6.2.1.2, 6.2.1.3
   ATP + CoA + Decanoate → PPi + H+ + AMP + Decanoyl-CoA  (cytosol)
   Genes: EABAIN_03965
   MetaNetX MNXR118203

11. fatty-acid-CoA ligase (dodecanoate transport via vectoral Co-A coupling) (rxn08449_c0), EC 6.2.1.2, 6.2.1.3
   ATP [cytosol] + CoA [cytosol] + H+ [extracellular space] + ddca [extracellular space] → PPi [cytosol] + 2 H+ [cytosol] + AMP [cytosol] + Lauroyl-CoA [cytosol]
   Genes: EABAIN_03965

12. lauroyl-CoA hydrolase (rxn08440_c0), EC 3.1.2.2
   H2O + Lauroyl-CoA → H+ + CoA + ddca  (cytosol)
   MetaNetX MNXR122907

13. acyl-coenzyme A ligase (rxn09452_c0), EC 6.2.1.2, 6.2.1.3
   ATP + CoA + ddca → PPi + H+ + AMP + Lauroyl-CoA  (cytosol)
   Genes: EABAIN_03965
   MetaNetX MNXR120051

14. fatty-acid-CoA ligase (tetradecanoate transport via vectoral Co-A coupling) (rxn08450_c0), EC 6.2.1.2, 6.2.1.3
   ATP [cytosol] + CoA [cytosol] + H+ [extracellular space] + Myristic acid [extracellular space] → PPi [cytosol] + 2 H+ [cytosol] + AMP [cytosol] + Myristoyl-CoA [cytosol]
   Genes: EABAIN_03965

15. myristoyl-CoA hydrolase (rxn08441_c0), EC 3.1.2.2
   H2O + Myristoyl-CoA → H+ + CoA + Myristic acid  (cytosol)
   MetaNetX MNXR122906

16. acyl-coenzyme A ligase (rxn05736_c0), EC 6.2.1.2, 6.2.1.3
   ATP + CoA + Myristic acid → PPi + H+ + AMP + Myristoyl-CoA  (cytosol)
   Genes: EABAIN_03965

17. fatty-acid-CoA ligase (tetradecenoate transport via vectoral Co-A coupling) (rxn08451_c0), EC 6.2.1.2, 6.2.1.3
   ATP [cytosol] + CoA [cytosol] + H+ [extracellular space] + tetradecenoate [extracellular space] → PPi [cytosol] + H+ [cytosol] + AMP [cytosol] + Tetradecenoyl-CoA [cytosol]
   Genes: EABAIN_03965

18. fatty-acid-CoA ligase (hexadecanoate transport via vectoral Co-A coupling) (rxn08452_c0), EC 6.2.1.2, 6.2.1.3
   ATP [cytosol] + CoA [cytosol] + H+ [extracellular space] + Palmitate [extracellular space] → PPi [cytosol] + 2 H+ [cytosol] + AMP [cytosol] + Palmitoyl-CoA [cytosol]
   Genes: EABAIN_03965

19. Palmitoyl-CoA hydrolase (rxn00943_c0), EC 3.1.2.2
   H2O + Palmitoyl-CoA → H+ + CoA + Palmitate  (cytosol)
   KEGG R01274; MetaNetX MNXR99131

20. Palmitate:CoA ligase (AMP-forming) (rxn00947_c0), EC 6.2.1.2, 6.2.1.3
   ATP + CoA + Palmitate → PPi + H+ + AMP + Palmitoyl-CoA  (cytosol)
   Genes: EABAIN_03965
   KEGG R01280; MetaNetX MNXR99153

21. fatty-acid-CoA ligase (hexadecenoate transport via vectoral Co-A coupling) (rxn08453_c0), EC 6.2.1.2, 6.2.1.3
   ATP [cytosol] + CoA [cytosol] + H+ [extracellular space] + hexadecenoate [extracellular space] → PPi [cytosol] + H+ [cytosol] + AMP [cytosol] + Hexadecenoyl-CoA [cytosol]
   Genes: EABAIN_03965

22. fatty-acid-CoA ligase (octadecanoate transport via vectoral Co-A coupling) (rxn08454_c0), EC 6.2.1.2, 6.2.1.3
   ATP [cytosol] + CoA [cytosol] + H+ [extracellular space] + ocdca [extracellular space] → PPi [cytosol] + 2 H+ [cytosol] + AMP [cytosol] + strcoa [cytosol]
   Genes: EABAIN_03965

23. Stearoyl-CoA hydrolase (rxn08444_c0), EC 3.1.2.2
   H2O + strcoa → H+ + CoA + ocdca  (cytosol)
   KEGG R08174; MetaNetX MNXR99133

24. acyl-coenzyme A ligase (rxn09449_c0), EC 6.2.1.2, 6.2.1.3
   ATP + CoA + ocdca → PPi + H+ + AMP + strcoa  (cytosol)
   Genes: EABAIN_03965
   MetaNetX MNXR99164

25. fatty-acid-CoA ligase (octadecenoate transport via vectoral Co-A coupling) (rxn08455_c0), EC 6.2.1.2, 6.2.1.3
   ATP [cytosol] + CoA [cytosol] + H+ [extracellular space] + octadecenoate [extracellular space] → PPi [cytosol] + H+ [cytosol] + AMP [cytosol] + Octadecenoyl-CoA [cytosol]
   Genes: EABAIN_03965

26. fatty-acid-CoA ligase (hexanoate transport via vectoral Co-A coupling) (rxn08456_c0), EC 6.2.1.2, 6.2.1.3
   ATP [cytosol] + CoA [cytosol] + H+ [extracellular space] + Hexanoate [extracellular space] → PPi [cytosol] + 2 H+ [cytosol] + AMP [cytosol] + Hexanoyl-CoA [cytosol]
   Genes: EABAIN_03965

27. fatty-acid-CoA ligase (octanoate transport via vectoral Co-A coupling) (rxn08457_c0), EC 6.2.1.2, 6.2.1.3
   ATP [cytosol] + CoA [cytosol] + H+ [extracellular space] + octanoate [extracellular space] → PPi [cytosol] + 2 H+ [cytosol] + AMP [cytosol] + Octanoyl-CoA [cytosol]
   Genes: EABAIN_03965

28. octanoyl-CoA ligase (rxn09444_c0), EC 6.2.1.2, 6.2.1.3
   ATP + CoA + octanoate → PPi + H+ + AMP + Octanoyl-CoA  (cytosol)
   Genes: EABAIN_03965
   MetaNetX MNXR99205

29. fatty-acid--CoA ligase (octadecynoate) (rxn09447_c0), EC 6.2.1.2, 6.2.1.3
   ATP + CoA + octadecynoate → PPi + AMP + Octadecynoyl-CoA  (cytosol)
   Genes: EABAIN_03965

30. fatty-acid--CoA ligase (Iso-C16:1) (rxn10019_c0), EC 6.2.1.2, 6.2.1.3
   ATP + CoA + Fatty acid (Iso-C16:1) ⇌ PPi + H+ + AMP + Iso-C16:1 CoA  (cytosol)
   Genes: EABAIN_03965

31. fatty-acid--CoA ligase (anteiso-C17:1) (rxn10020_c0), EC 6.2.1.2, 6.2.1.3
   ATP + CoA + Fatty acid (Anteiso-C17:1) ⇌ PPi + H+ + AMP + Anteiso-C17:1 CoA  (cytosol)
   Genes: EABAIN_03965

32. fatty-acid--CoA ligase (Iso-C17:1) (rxn10021_c0), EC 6.2.1.2, 6.2.1.3
   ATP + CoA + Fatty acid (Iso-C17:1) ⇌ PPi + H+ + AMP + Iso-C17:1 CoA  (cytosol)
   Genes: EABAIN_03965

33. fatty-acid--CoA ligase (Iso-C14:0) (rxn10404_c0), EC 6.2.1.2, 6.2.1.3
   ATP + CoA + fa1 → PPi + AMP + Iso-C14:0 CoA  (cytosol)
   Genes: EABAIN_03965

34. fatty-acid--CoA ligase (anteiso-C15:0) (rxn10405_c0), EC 6.2.1.2, 6.2.1.3
   ATP + CoA + fa4 → PPi + AMP + Anteiso-C15:0 CoA  (cytosol)
   Genes: EABAIN_03965

35. fatty-acid--CoA ligase (Iso-C15:0) (rxn10406_c0), EC 6.2.1.2, 6.2.1.3
   ATP + CoA + fa3 → PPi + AMP + Iso-C15:0 CoA  (cytosol)
   Genes: EABAIN_03965

36. fatty-acid--CoA ligase (Iso-C16:0) (rxn10407_c0), EC 6.2.1.2, 6.2.1.3
   ATP + CoA + fa6 → PPi + AMP + Iso-C16:0 CoA  (cytosol)
   Genes: EABAIN_03965

37. fatty-acid--CoA ligase (Iso-C17:0) (rxn10409_c0), EC 6.2.1.2, 6.2.1.3
   ATP + CoA + fa11 → PPi + AMP + Iso-C17:0 CoA  (cytosol)
   Genes: EABAIN_03965

38. Icosanoyl-CoA hydrolase (rxn11710_c0), EC 3.1.2.2
   H2O + Icosanoyl-CoA → 2 H+ + CoA + Arachidic acid  (cytosol)
   KEGG R08175; MetaNetX MNXR111749

39. Oleoyl-CoA hydrolase (rxn11711_c0), EC 3.1.2.2
   H2O + Oleoyl-CoA → H+ + CoA + Oleate  (cytosol)
   KEGG R08176; MetaNetX MNXR111750

40. acyl coa transferase (c18:1(c9)) (rxn12282_c0), EC 6.2.1.2, 6.2.1.3
   ATP + CoA + Oleate → PPi + H+ + AMP + cis-octadec-9-enoyl-coa  (cytosol)
   Genes: EABAIN_03965
   MetaNetX MNXR122919

41. Linoleoyl-CoA hydrolase (rxn11712_c0), EC 3.1.2.2
   H2O + Linoleoyl-CoA → 2 H+ + CoA + Linoleate  (cytosol)
   KEGG R08177; MetaNetX MNXR99136

42. rxn11713 (rxn11713_c0), EC 3.1.2.2
   H2O + alpha-Linolenoyl-CoA → 2 H+ + CoA + Linolenate  (cytosol)
   KEGG R08178; MetaNetX MNXR99138

43. rxn11714 (rxn11714_c0), EC 3.1.2.2
   H2O + (5Z,8Z,11Z,14Z,17Z)-Icosapentaenoyl-CoA → 2 H+ + CoA + Eicosapentaenoic acid  (cytosol)
   KEGG R08179; MetaNetX MNXR111751

44. rxn11715 (rxn11715_c0), EC 3.1.2.2
   H2O + (4Z,7Z,10Z,13Z,16Z,19Z)-Docosahexaenoyl-CoA → 2 H+ + CoA + Docosahexaenoic acid  (cytosol)
   KEGG R08180; MetaNetX MNXR111752

45. rxn11716 (rxn11716_c0), EC 3.1.2.2
   H2O + gamma-Linolenoyl-CoA → 2 H+ + CoA + Gamolenic acid  (cytosol)
   KEGG R08181; MetaNetX MNXR111753

46. rxn11717 (rxn11717_c0), EC 3.1.2.2
   H2O + 8,11,14-Icosatrienoyl-CoA → 2 H+ + CoA + 8,11,14-Icosatrienoate  (cytosol)
   KEGG R08182; MetaNetX MNXR111754

47. rxn11718 (rxn11718_c0), EC 3.1.2.2
   H2O + Arachidonyl-CoA → 2 H+ + CoA + Arachidonate  (cytosol)
   KEGG R08183; MetaNetX MNXR111755